AGORA2 Escherichia coli EC4196: Reactions with no subsystem
Organism: Escherichia coli EC4196
39 reactions and 21 genes.

- ADP [cytosol] + 4 H+ [periplasm] + phosphate [cytosol] -> ATP [cytosol] + H2O [cytosol] + 3 H+ [cytosol]. ATP synthase (four protons for one ATP), periplasmatic, no gene assigned.
- 2 H+ [cytosol] + 0.5 O2 [cytosol] + Ubiquinol-8 [cytosol] -> H2O [cytosol] + 2 H+ [periplasm] + Ubiquinone-8 [cytosol]. cytochrome oxidase bd (ubiquinol-8: 2 protons), periplasmatic, no gene assigned.
- Formate [cytosol] + 3 H+ [cytosol] + Ubiquinone-8 [cytosol] -> CO2 [cytosol] + 2 H+ [periplasm] + Ubiquinol-8 [cytosol]. formate dehydrogenase (quinone-8: 2 protons), periplasmatic, no gene assigned.
- Reduced FMN + Isethionic acid + O2 -> FMN + glycolaldehyde + H2O + H+ + Sulfite in the cytosol. FMNH2-dependent monooxygenase (EC 1.14.14.5), encoded by ECEC4196_RS20905 or WP_000055981.1.
- Reduced FMN + methanesulfonate + O2 -> formaldehyde + FMN + H2O + H+ + Sulfite in the cytosol. FMNH2-dependent monooxygenase (methanesulfonate) (EC 1.14.14.34, 1.14.14.5, 1.14.14.), encoded by WP_000055981.1 or ECEC4196_RS20905.
- ethanesulfonate + Reduced FMN + O2 -> Acetaldehyde + FMN + H2O + H+ + Sulfite in the cytosol. FMNH2-dependent monooxygenase (ethanesulfonate), encoded by WP_000055981.1 or ECEC4196_RS20905.
- butanesulfonate + Reduced FMN + O2 -> Butanal + FMN + H2O + H+ + Sulfite in the cytosol. FMNH2-dependent monooxygenase (butanesulfonate) (EC 1.14.14.5), encoded by WP_000055981.1 or ECEC4196_RS20905.
- Reduced FMN + hexanesulfonate + O2 -> FMN + H2O + H+ + hexanal + Sulfite in the cytosol. FMN-dependent monooxygenase (hexanesulfonate), encoded by ECEC4196_RS20905 or WP_000055981.1.
- Reduced FMN + O2 + sulfoacetate -> FMN + glyoxylate + H2O + H+ + Sulfite in the cytosol. FMNH2-dependent monooxygenase (sulfoacetate), encoded by WP_000055981.1 or ECEC4196_RS20905.
- 2 Fe2+ + H+ + NAD+ <-> 2 Fe3+ + NADH in the cytosol. Fe2 NAD oxidoreductase, encoded by ECEC4196_RS21215.
- 0.0030965 10-Formyltetrahydrofolate + 0.0030965 2-Demethylmenaquinone 8 + 0.0030965 5-Methyltetrahydrofolate + 0.0030965 acyl carrier protein + 0.025011 Peptidoglycan polymer (n subunits) + 0.0030965 Adenosylcobalamin + 0.42793 L-alanine + 0.0030965 S-Adenosyl-L-methionine + 0.2467 L-arginine + 0.20083 L-asparagine + 0.20083 L-aspartate + 40.1102 ATP + 0.0030965 calcium(2+) + 0.0030965 Chloride + 0.010648 cardiolipin (tetraoctadecanoyl, n-C18:0) + 0.010648 cardiolipin (14-methyl-hexadecanoyl, anteiso-C17) + 0.010648 cardiolipin (15-methyl-hexadecanoyl, iso-C17) + 0.0030965 CoA + 0.0030965 Co2+ + 0.025011 core oligosaccharide lipid A + 0.084104 CTP + 0.0030965 Cu2+ + 0.076147 L-cysteine + 0.015925 dATP + 0.016117 dCTP + 0.016117 dGTP + DNA replication + 0.02504 dTDP-L-rhamnose + 0.015925 dTTP + 0.0030965 FAD + 0.0030965 Fe2+ + 0.0030965 Fe3+ + 0.21909 L-glutamine + 0.21909 L-glutamate + 0.50987 Glycine + 0.0030965 Reduced glutathione + 0.13541 GTP + 35.5403 H2O + 0.079264 L-histidine + 0.2418 L-isoleucine + 0.0030965 potassium + 0.02504 KDO(2)-lipid IV(A) with laurate + 0.37539 L-leucine + 0.28544 L-lysine + 0.1278 L-methionine + 0.0030965 magnesium + 0.0030965 Mn2+ + 0.0030965 Menaquinone 8 + 0.0030965 NAD+ + 0.0030965 NADP+ + 0.010648 phosphatidylethanolamine (dioctadecanoyl, n-C18:0) + 0.010648 Phosphatidylethanolamine (14-methyl-hexadecanoyl, anteiso-C17) + 0.010648 Phosphatidylethanolamine (15-methyl-hexadecanoyl, iso-C17) + 0.010648 Phosphatidylglycerol (dioctadecanoyl, n-C18:0) + 0.010648 Phosphatidylglycerol (14-methyl-hexadecanoyl, anteiso-C17) + 0.010648 Phosphatidylglycerol (15-methyl-hexadecanoyl, iso-C17) + 0.15452 L-phenylalanine + 0.0030965 Protoheme + 0.18435 L-proline + Protein biosynthesis + 0.0030965 Putrescine + 0.0030965 Pyridoxal 5-phosphate + 0.0030965 Ubiquinone-8 + 0.0030965 Riboflavin + RNA transcription + 0.17946 L-serine + 0.0030965 Siroheme + 0.0030965 sulfate + 0.0030965 Spermidine + 0.0030965 5,6,7,8-Tetrahydrofolate + 0.0030965 Thiamine diphosphate + 0.21107 L-threonine + 0.047202 L-tryptophan + 0.12068 L-tyrosine + 0.025011 Undecaprenyl diphosphate + 0.090832 UTP + 0.35223 L-valine + 0.0030965 Zinc -> 0.025011 Peptidoglycan polymer (n-1 subunits) + 40 ADP + 0.0030965 apoprotein + Produced biomass + 0.0030965 Cobinamide + 0.0030965 5,6-Dimethylbenzimidazole + 40 H+ + 39.9969 phosphate + 0.4846 Diphosphate in the cytosol. bio1, no gene assigned.
- H+ + NADH + Riboflavin -> NAD+ + Reduced riboflavin in the cytosol. flavin reductase (NAD) (EC 1.5.1.36, 1.5.1.41), encoded by ECEC4196_RS22765.
- Reduced ferredoxin + NADP+ -> Oxidized ferredoxin + H+ + NADPH in the cytosol. frdo (EC 1.18.1.2), encoded by ECEC4196_RS02790 or WP_001287049.1 or WP_000796310.1.
- Reduced ferredoxin -> Oxidized ferredoxin + Hydrogen in the cytosol. hydrogen:ferredoxin oxidoreductase (EC 1.12.7.2), no gene assigned.
- Hydrogen [cytosol] + 2 H+ [cytosol] + Ubiquinone-8 [cytosol] -> 2 H+ [periplasm] + Ubiquinol-8 [cytosol]. hydrogenase (ubiquinone-8: 2 protons), periplasmatic, no gene assigned.
- Hydrogen [cytosol] + 2 H+ [cytosol] + Menaquinone 8 [cytosol] -> 2 H+ [periplasm] + Menaquinol 8 [cytosol]. Hydrogenase (menaquinone8: 2 protons), periplasmatic, no gene assigned.
- 4 H+ [cytosol] + Menaquinol 8 [cytosol] + 0.5 O2 [cytosol] -> H2O [cytosol] + 4 H+ [periplasm] + Menaquinone 8 [cytosol]. Cytochrome oxidase, proton pump (Menaquinol), periplasmatic, no gene assigned.
- H+ + Menaquinone 8 + NADH -> Menaquinol 8 + NAD+ in the cytosol. NADH dehydrogenase (menaquinone-8 & 0 protons) (EC 1.6.5.3), encoded by ECEC4196_RS19215 or WP_001301763.1.
- 2 H+ [cytosol] + Menaquinol 8 [cytosol] + 0.5 O2 [cytosol] -> H2O [cytosol] + 2 H+ [periplasm] + Menaquinone 8 [cytosol]. cytochrome oxidase bd (menaquinol-8: 2 protons), periplasmatic, no gene assigned.
- Dimethyl sulfoxide + Menaquinol 8 -> Dimethyl sulfide + H2O + Menaquinone 8 in the cytosol. Dimethyl sulfoxide reductase (Menaquinol 8) (EC 1.8.5.3), encoded by (ECEC4196_RS09820 or ECEC4196_RS12055) and (ECEC4196_RS09830 or ECEC4196_RS12065) and (ECEC4196_RS12060 or ECEC4196_RS09825).
- Dimethyl sulfoxide [periplasm] + Menaquinol 8 [cytosol] -> Dimethyl sulfide [periplasm] + H2O [periplasm] + Menaquinone 8 [cytosol]. Dimethyl sulfoxide reductase (Menaquinol), periplasmatic, no gene assigned.
- 2 H+ [periplasm] + 3 Menaquinol 8 [cytosol] + Nitrite [periplasm] -> 2 H2O [periplasm] + 3 Menaquinone 8 [cytosol] + Ammonium [periplasm]. Ammonia-forming cytochrome c nitrite reductase, periplasmic (Menaquinol), periplasmatic, no gene assigned.
- 2 H+ [cytosol] + Menaquinol 8 [cytosol] + Nitrate [cytosol] -> H2O [cytosol] + 2 H+ [periplasm] + Menaquinone 8 [cytosol] + Nitrite [cytosol]. Nitrate reductase (Menaquinol-8), periplasmatic, no gene assigned.
- 6 Ferricytochrome c + 2 H2O + Ammonium <-> 6 Ferrocytochrome C + 8 H+ + Nitrite in the cytosol. Cytochrome c nitrite reductase (EC 1.7.2.2), encoded by ECEC4196_RS01970.
- Menaquinol 8 [cytosol] + Nitrate [periplasm] -> H2O [periplasm] + Menaquinone 8 [cytosol] + Nitrite [periplasm]. Respiratory nitrate reductase, periplasmic (Menaquinol), periplasmatic, no gene assigned.
- 2 H+ [periplasm] + Nitrite [periplasm] + 3 Ubiquinol-8 [cytosol] -> 2 H2O [periplasm] + Ammonium [periplasm] + 3 Ubiquinone-8 [cytosol]. Ammonia-forming cytochrome c nitrite reductase, periplasmic (Ubiquinol), periplasmatic, no gene assigned.
- H+ + Menaquinol 8 + Trimethylamine N-oxide -> H2O + Menaquinone 8 + trimethylamine in the cytosol. Trimethylamine N-oxide reductase (menaquinol 8) (EC 1.6.6.9), encoded by (ECEC4196_RS09820 or ECEC4196_RS12055) and (ECEC4196_RS12065 or ECEC4196_RS09830) and (ECEC4196_RS09825 or ECEC4196_RS12060).
- H+ [periplasm] + Menaquinol 8 [cytosol] + Trimethylamine N-oxide [periplasm] -> H2O [periplasm] + Menaquinone 8 [cytosol] + trimethylamine [periplasm]. Trimethylamine N-oxide reductase menaquinol 8 (extracellular) irreversible, periplasmatic, no gene assigned.
- 2-Demethylmenaquinol 8 [cytosol] + H+ [periplasm] + Trimethylamine N-oxide [periplasm] <-> 2-Demethylmenaquinone 8 [cytosol] + H2O [periplasm] + trimethylamine [periplasm]. Trimethylamine N-oxide reductase demethylmenaquinol 8 (extracellular), periplasmatic, no gene assigned.
- 2-Demethylmenaquinone 8 + Hydrogen -> 2-Demethylmenaquinol 8 in the cytosol. Hydrogenase (Demethylmenaquinone-8: 2 protons) (EC 1.12.99.6), encoded by (ECEC4196_RS20390 or ECEC4196_RS07535) and (ECEC4196_RS07550 or ECEC4196_RS20385).
- 2-Demethylmenaquinol 8 + Dimethyl sulfoxide -> 2-Demethylmenaquinone 8 + Dimethyl sulfide + H2O in the cytosol. Dimethyl sulfoxide reductase (Demethylmenaquinol 8) (EC 1.8.5.3), encoded by (ECEC4196_RS12065 or ECEC4196_RS09830) and (ECEC4196_RS12060 or ECEC4196_RS09825) and (ECEC4196_RS12055 or ECEC4196_RS09820).
- 2-Demethylmenaquinone 8 + H+ + NADH -> 2-Demethylmenaquinol 8 + NAD+ in the cytosol. NADH dehydrogenase (demethylmenaquinone-8 & 0 protons) (EC 1.6.5.3), encoded by WP_001301763.1 or ECEC4196_RS19215.
- 2-Demethylmenaquinol 8 [cytosol] + Dimethyl sulfoxide [periplasm] -> 2-Demethylmenaquinone 8 [cytosol] + Dimethyl sulfide [periplasm] + H2O [periplasm]. Dimethyl sulfoxide reductase (2-demethylmenaquinone), periplasmatic, no gene assigned.
- 2-Demethylmenaquinol 8 + H+ + Trimethylamine N-oxide -> 2-Demethylmenaquinone 8 + H2O + trimethylamine in the cytosol. Trimethylamine N-oxide reductase (demethylmenaquinol 8) (EC 1.6.6.9), encoded by (ECEC4196_RS09825 or ECEC4196_RS12060) and (ECEC4196_RS12065 or ECEC4196_RS09830) and (ECEC4196_RS12055 or ECEC4196_RS09820).
- H+ + NADH + Ubiquinone-8 -> NAD+ + Ubiquinol-8 in the cytosol. NADH dehydrogenase (ubiquinone-8 ) (EC 1.6.5.3), encoded by WP_001301763.1 or ECEC4196_RS19215.
- 4.5 H+ [cytosol] + NADH [cytosol] + Ubiquinone-8 [cytosol] -> 3.5 H+ [periplasm] + NAD+ [cytosol] + Ubiquinol-8 [cytosol]. NADH dehydrogenase (ubiquinone-8 & 3.5 protons), periplasmatic, no gene assigned.
- 2 H+ [cytosol] + Nitrate [cytosol] + Ubiquinol-8 [cytosol] -> H2O [cytosol] + 2 H+ [periplasm] + Nitrite [cytosol] + Ubiquinone-8 [cytosol]. Nitrate reductase (Ubiquinol-8), periplasmatic, no gene assigned.
- Nitrate [periplasm] + Ubiquinol-8 [cytosol] -> H2O [periplasm] + Nitrite [periplasm] + Ubiquinone-8 [cytosol]. Respiratory nitrate reductase, periplasmic (Ubiquinol), periplasmatic, no gene assigned.
- Glycerol 3-phosphate + Chinone <-> Dihydroxyacetone phosphate + Hydroquinone in the cytosol. sn-glycerol 3-phosphate:quinone oxidoreductase, encoded by WP_000448121.1.

Genes: ECEC4196_RS09820, ECEC4196_RS12055, ECEC4196_RS09830, ECEC4196_RS12065, ECEC4196_RS12060, ECEC4196_RS09825, ECEC4196_RS20905, WP_000055981.1, ECEC4196_RS21215, ECEC4196_RS22765, ECEC4196_RS02790, WP_001287049.1, WP_000796310.1, ECEC4196_RS20390, ECEC4196_RS07535, ECEC4196_RS07550, ECEC4196_RS20385, ECEC4196_RS19215, WP_001301763.1, ECEC4196_RS01970, WP_000448121.1